One subsystem of ModelinRefCondition_adn (SystemsBioinformatics/cbmpy), a genome-scale metabolic model of an organism or community that the file does not name: 10 reactions.
The model file names no subsystems; reactions are grouped by the subsystem or pathway that their identifiers have in BiGG, VMH, KEGG or MetaCyc, so a group may be only a fragment of its pathway.

- H+ + UDPglucose + Sulfite → H2O + UDP-6-sulfoquinovose in the cytosol. UDP-6-sulfo-6-deoxyglucose sulfohydrolase (EC 3.13.1.1), no gene assigned.
- H2O + 1,2-Diacyl-sn-glycerol (dioctadec-9-12-dienoyl, n-C18_2) + UDP-6-sulfoquinovose → H+ + UDP + Sulfoquinovosyldiacylglycerol (n-C18_2) in the cytosol. sulfoquinovosyltransferase  (n-C18_2), no gene assigned.
- H2O + 1,2-Diacyl-sn-glycerol (dioctadecanoyl, n-C18_0) + UDP-6-sulfoquinovose → H+ + UDP + Sulfoquinovosyldiacylglycerol (n-C18_0) in the cytosol. sulfoquinovosyltransferase  (n-C18_0), no gene assigned.
- H2O + 1,2-Diacyl-sn-glycerol (dioctadec-9-enoyl, n-C18_1) + UDP-6-sulfoquinovose → H+ + UDP + Sulfoquinovosyldiacylglycerol (n-C18_1) in the cytosol. sulfoquinovosyltransferase  (n-C18_1), no gene assigned.
- H2O + 1,2-Diacyl-sn-glycerol (dioctadec-6-9-12-15-tetraenoyl, n-C18_4) + UDP-6-sulfoquinovose → H+ + UDP + Sulfoquinovosyldiacylglycerol (n-C18_4) in the cytosol. sulfoquinovosyltransferase  (n-C18_4), no gene assigned.
- H2O + 1,2-Diacyl-sn-glycerol (dioctadec-9-12-15-trienoyl, n-C18_3) + UDP-6-sulfoquinovose → H+ + UDP + Sulfoquinovosyldiacylglycerol (n-C18_3) in the cytosol. sulfoquinovosyltransferase  (n-C18_3), no gene assigned.
- H2O + 1,2-Diacyl-sn-glycerol (dihexadec-9-enoyl, n-C16_1) + UDP-6-sulfoquinovose → H+ + UDP + Sulfoquinovosyldiacylglycerol (n-C16_1) in the cytosol. sulfoquinovosyltransferase  (n-C16_1), no gene assigned.
- H2O + 1,2-Diacyl-sn-glycerol (dihexadecanoyl, n-C16_0) + UDP-6-sulfoquinovose → H+ + UDP + Sulfoquinovosyldiacylglycerol (n-C16_0) in the cytosol. sulfoquinovosyltransferase  (n-C16_0), no gene assigned.
- H2O + 1,2-Diacyl-sn-glycerol (dioctadec-11-enoyl, n-C18_1) + UDP-6-sulfoquinovose → H+ + UDP + Sulfoquinovosyldiacylglycerol (n-C18_1) in the cytosol. sulfoquinovosyltransferase  (n-C18_1), no gene assigned.
- H2O + 1,2-Diacyl-sn-glycerol (dioctadec-6-9-12-trienoyl, n-C18_3) + UDP-6-sulfoquinovose → H+ + UDP + Sulfoquinovosyldiacylglycerol (n-C18_3) in the cytosol. sulfoquinovosyltransferase  (n-C18_3), no gene assigned.

Subsystem: Sulfolipid Biosynthesis